Sulfur metabolism in Pseudomonas aeruginosa UCBPP-PA14
Subsystem of Pseudomonas aeruginosa UCBPP-PA14 (sidrho/Capstone-modeling), a genome-scale metabolic model of Pseudomonas aeruginosa UCBPP-PA14. It holds 6 reactions and 7 genes.

1. Sulfite reductase  NADPH2, EC 1.8.1.2, 1.8.2.2
   3 H2O + 3 NADP + H2S <-> 3 NADPH + 4 H+ + Sulfite  (default)
   Genes: cysI or PA14_26485 or cysI
   Note: *JAB 06/29/14 - NADPH specific according to MetaCyc

2. APSR, EC 1.8.4.10
   APS + trdrd <-> AMP + Sulfite + trdox  (default)
   Genes: cysH
   Note: *JAB 01/20/13 - This reaction enabled both cysteine and methionine synthesis on glc-min media

3. thiosulfate sulfurtransferase, EC 2.8.1.1
   HCN + H2S2O3 <-> Sulfite + Thiocyanate  (default)
   Genes: rhdA
   Note: *ASB 03/24/14 - tentative subsystem assignment

4. Sulfate adenyltransferase, EC 2.7.7.4
   H2O + ATP + GTP + Sulfate <-> Phosphate + PPi + GDP + APS + H+  (default)
   Genes: cysD and cysN

5. Adenylyl-sulfate kinase, EC 2.7.1.25
   ATP + APS <-> ADP + 3-phosphoadenylylsulfate  (default)
   Genes: cysN
   Note: *JAB 12/07/14 - replaced original PAO1 gene with bifunctional PA14 isozyme

6. 3',5'-bisphosphate nucleotidase, EC 3.1.3.7
   H2O + Adenosine 3-5-bisphosphate -> Phosphate + AMP + H+  (default)
   Genes: cysQ